AGORA2 Streptococcus pneumoniae GA17328: Methionine and cysteine metabolism
Organism: Streptococcus pneumoniae GA17328
18 reactions and 21 genes.

1. Methyltransferase (5MTHCYST), EC 2.1.1.-
   5 Methyltetrahydropteroyltri L glutamate + S-Adenosyl-L-homocysteine + proton <-> S-Adenosyl-L-methionine + Tetrahydropteroyltri L glutamate  (cytosol)
   Genes: SPAR49_RS06785

2. S-adenosylhomocysteine nucleosidase reversible (AHCYSNS_r), EC 3.2.2.9
   S-Adenosyl-L-homocysteine + Water <-> Adenine + S-Ribosyl-L-homocysteine  (cytosol)
   Genes: SPAR49_RS08710 and SPAR49_RS08710

3. S-ribosylhomocysteine cleavage enzyme (RHCCE), EC 4.4.1.21
   S-Ribosyl-L-homocysteine -> 4,5-dihydroxy-2,3-pentanedione + L-homocysteine  (cytosol)
   Genes: SPAR49_RS05680

4. Cystathionine Beta-Synthase (CYSTS), EC 4.2.1.22
   L-homocysteine + L-serine -> L-cystathionine + Water  (cytosol)
   Genes: 760790.3.2317_5.peg

5. cystathionine b-lyase (CYSTL), EC 4.4.1.8
   L-cystathionine + Water -> L-homocysteine + Ammonium + Pyruvate  (cytosol)
   Genes: 760790.3.1550_18.peg or 760790.3.711_18.peg

6. 5 methyltetrahydropteroyltriglutamate homocysteine S methyltransferase (MTHPTGHM), EC 2.1.1.14
   5 Methyltetrahydropteroyltri L glutamate + L-homocysteine -> L-methionine + Tetrahydropteroyltri L glutamate  (cytosol)
   Genes: 760790.3.632_18.peg

7. Methionine Adenosyltransferase (METAT), EC 2.5.1.6
   ATP + Water + L-methionine -> S-Adenosyl-L-methionine + hydrogenphosphate + Diphosphate  (cytosol)
   Genes: SPAR49_RS07540

8. L-methionine-S-oxide reductase, reversible (METSOXR1r), EC 1.8.4.13, 1.8.4.14
   L-Methionine Sulfoxide + Reduced thioredoxin <-> Water + L-methionine + Oxidized thioredoxin  (cytosol)
   Genes: SPAR49_RS10325 or SPAR49_RS07090

9. cysteine synthase (Thiosulfate) (CYSS3r), EC 2.5.1.47
   O-Acetyl-L-serine + Reduced thioredoxin + thiosulfate(2-) <-> Acetate + L-cysteine + proton + Sulfite + Oxidized thioredoxin  (cytosol)
   Genes: SPAR49_RS14845

10. Cysteine Desulfhydrase (CYSDS), EC 4.4.1.1
   L-cysteine + Water -> Hydrogen sulfide + Ammonium + Pyruvate  (cytosol)
   Genes: SPAR49_RS07150

11. O-acetylhomoserine (thiol)-lyase (AHSERL2), EC 2.5.1.49
   O-Acetyl-L-homoserine + Hydrogen sulfide -> Acetate + proton + L-homocysteine  (cytosol)
   Genes: 760790.3.1260.peg or 760790.3.1261.peg

12. cysteine synthase (CYSS), EC 2.5.1.47
   O-Acetyl-L-serine + Hydrogen sulfide -> Acetate + L-cysteine + proton  (cytosol)
   Genes: 760790.3.2317_5.peg

13. O-Acetyl-L-homoserine succinate-lyase (adding cysteine) (METB1), EC 2.5.1.48
   O-Acetyl-L-homoserine + L-cysteine -> Acetate + L-cystathionine + proton  (cytosol)
   Genes: 760790.3.1551.peg

14. O-succinylhomoserine lyase reversible (SHSL1r), EC 4.2.99.9
   L-cysteine + O-Succinyl-L-homoserine <-> L-cystathionine + proton + Succinate  (cytosol)
   Genes: SPAR49_RS11020

15. O-succinylhomoserine lyase (elimination), reversible (SHSL4r), EC 4.2.99.9
   Water + O-Succinyl-L-homoserine <-> 2-Oxobutanoate + proton + Ammonium + Succinate  (cytosol)
   Genes: SPAR49_RS11020

16. homoserine O-succinyltransferase (HSST), EC 2.3.1.46
   L-homoserine + Succinyl-CoA -> Coenzyme A + O-Succinyl-L-homoserine  (cytosol)
   Genes: 760790.3.1604.peg

17. Serine acetyltransferase (EC 2.3.1.30) (SERATi)
   Acetyl-CoA + L-serine -> O-Acetyl-L-serine + Coenzyme A  (cytosol)
   Genes: 760790.3.2136_3.peg or 760790.3.635_1.peg

18. L-Serine Ammonia-Lyase Ec:4.3.1.17 (r0060)
   L-serine -> Ammonium + Pyruvate  (cytosol)
   Genes: SPAR49_RS04610 and SPAR49_RS04615

Genes: SPAR49_RS06785, SPAR49_RS08710, 760790.3.1260.peg, 760790.3.1261.peg, SPAR49_RS07150, 760790.3.2317_5.peg, SPAR49_RS14845, 760790.3.1550_18.peg, 760790.3.711_18.peg, 760790.3.1604.peg, SPAR49_RS07540, 760790.3.1551.peg, SPAR49_RS10325, SPAR49_RS07090, 760790.3.632_18.peg, SPAR49_RS05680, 760790.3.2136_3.peg, 760790.3.635_1.peg, SPAR49_RS11020, SPAR49_RS04610, SPAR49_RS04615